One subsystem of input (galaxyproject/tools-iuc), a genome-scale metabolic model of an organism or community that the file does not name: 6 reactions and 2 genes.
The model file names no subsystems; reactions are grouped by the subsystem or pathway that their identifiers have in BiGG, VMH, KEGG or MetaCyc, so a group may be only a fragment of its pathway.

- NAD + Tetrahydrofolate ⇌ NADH + H+ + Dihydrofolate in the cytosol. 5,6,7,8-Tetrahydrofolate:NAD+ oxidoreductase (EC 1.5.1.3), encoded by sp_P19642_PTOCB_ECOLI or sp_P69786_PTGCB_ECOLI.
- Tetrahydrofolate + NADP ⇌ H+ + Dihydrofolate + NADPH in the cytosol. 5,6,7,8-Tetrahydrofolate:NADP+ oxidoreductase (EC 1.5.1.3), encoded by sp_P19642_PTOCB_ECOLI or sp_P69786_PTGCB_ECOLI.
- NAD + Dihydrofolate ⇌ NADH + H+ + Folate in the cytosol. Dihydrofolate:NAD+ oxidoreductase (EC 1.5.1.3), encoded by sp_P19642_PTOCB_ECOLI or sp_P69786_PTGCB_ECOLI.
- H+ + NADPH + Folate → Dihydrofolate + NADP in the cytosol. Dihydrofolate:NADP+ oxidoreductase (EC 1.5.1.3), encoded by sp_P19642_PTOCB_ECOLI or sp_P69786_PTGCB_ECOLI.
- 2 H+ + 2 NADPH + Folate → Tetrahydrofolate + 2 NADP in the cytosol. 5,6,7,8-tetrahydrofolate:NADP+ oxidoreductase (EC 1.5.1.3), encoded by sp_P19642_PTOCB_ECOLI or sp_P69786_PTGCB_ECOLI.
- 2 NADH + 2 H+ + Folate → 2 NAD + Tetrahydrofolate in the cytosol. 5,6,7,8-Tetrahydrofolate:NAD+ oxidoreductase (EC 1.5.1.3), encoded by sp_P19642_PTOCB_ECOLI or sp_P69786_PTGCB_ECOLI.

Genes: sp_P19642_PTOCB_ECOLI, sp_P69786_PTGCB_ECOLI

Subsystem: N10-formyl-tetrahydrofolate biosynthesis